Cardiolipin Biosynthesis CL(16:0/16:1(9Z)/18:4(6Z,9Z,12Z,15Z)/18:2(9Z,12Z)) (SMP0223692)

Organism: Homo sapiens
Category: Metabolite Pathway / Metabolic

Description:
Cardiolipin (CL) is an important component of the inner mitochondrial membrane where it constitutes about 20% of the total lipid composition. It is essential for the optimal function of numerous enzymes that are involved in mitochondrial energy metabolism (Wikipedia). Cardiolipin biosynthesis occurs mainly in the mitochondria, but there also exists an alternative synthesis route for CDP-diacylglycerol that takes place in the endoplasmic reticulum. This second route may supplement this pathway. All membrane-localized enzymes are coloured dark green in the image. First, dihydroxyacetone phosphate (or glycerone phosphate) from glycolysis is used by the cytosolic enzyme glycerol-3-phosphate dehydrogenase [NAD(+)] to synthesize sn-glycerol 3-phosphate. Second, the mitochondrial outer membrane enzyme glycerol-3-phosphate acyltransferase esterifies an acyl-group to the sn-1 position of sn-glycerol 3-phosphate to form 1-acyl-sn-glycerol 3-phosphate (lysophosphatidic acid or LPA). Third, the enzyme 1-acyl-sn-glycerol-3-phosphate acyltransferase converts LPA into phosphatidic acid (PA or 1,2-diacyl-sn-glycerol 3-phosphate) by esterifying an acyl-group to the sn-2 position of the glycerol backbone. PA is then transferred to the inner mitochondrial membrane to continue cardiolipin synthesis. Fourth, magnesium-dependent phosphatidate cytidylyltransferase catalyzes the conversion of PA into CDP-diacylglycerol. Fifth, CDP-diacylglycerol--glycerol-3-phosphate 3-phosphatidyltransferase synthesizes phosphatidylglycerophosphate (PGP). Sixth, phosphatidylglycerophosphatase and protein-tyrosine phosphatase dephosphorylates PGP to form phosphatidylglycerol (PG). Last, cardiolipin synthase catalyzes the synthesis of cardiolipin by transferring a phosphatidyl group from a second CDP-diacylglycerol to PG. It requires a divalent metal cation cofactor.

Reactions among these elements:
1. Dihydroxyacetone phosphate + NADH => Glycerol 3-phosphate + NAD; enzyme: Glycerol-3-phosphate dehydrogenase [NAD(+)], cytoplasmic (GPD1)

Proteins:
Glycerol-3-phosphate dehydrogenase [NAD(+)], cytoplasmic (GPD1, P21695); 1-Acyl-sn-glycerol-3-phosphate acyltransferase epsilon (AGPAT5, Q9NUQ2); Phosphatidate cytidylyltransferase 2 (CDS2, O95674); CDP-diacylglycerol--glycerol-3-phosphate 3-phosphatidyltransferase, mitochondrial (PGS1, Q32NB8); Phosphatidylglycerophosphatase and protein-tyrosine phosphatase 1 (PTPMT1, Q8WUK0); Cardiolipin synthase (CRLS1, Q9UJA2); Glycerol-3-phosphate acyltransferase

Genes in the diagram:
GPAM

Metabolites:
CDP-DG(14:0/14:0); CDP-DG(16:0/14:0); Coenzyme A; Cytidine monophosphate; Cytidine triphosphate; Dihydroxyacetone phosphate; Glycerol 3-phosphate; Hydrogen Ion; LysoPA(16:0/0:0); NAD; NADH; Oleoyl-CoA; PA(16:0/14:0); PG(16:0/16:0); PGP(16:0/14:0); Phosphate; Pyrophosphate; Tetradecanoyl-CoA ; Water

References:
PMID 16678169, PMID 21173190, PMID 22409430, PMID 16460752, PMID 24549054, PMID 7772607, PMID 14702039, PMID 17974005